Lactobacillus plantarum WCFS1 (Tjmoutinho/Lactobacillus): Reactions with no subsystem (part 3 of 3)
Organism: Lactiplantibacillus plantarum WCFS1
328 reactions and 253 genes.

- NAD + TTP <=> NADP + H+ + dTDP in the cytosol. NAD kinase (dTTP) (EC 2.7.1.23), encoded by 220668_._9_._peg_._1877.
- H2O + gly-pro-L => Glycine + L-Proline in the cytosol. methionyl aminopeptidase, encoded by 220668_._9_._peg_._213 or 220668_._9_._peg_._1344.
- CTP + 1,2-diisotetradecanoyl-sn-glycerol 3-phosphate <=> PPi + H+ + CDP-1,2-diisotetradecanoylglycerol in the cytosol. isotetradecanoyl-phosphatidate cytidylyltransferase (EC 2.7.7.41), encoded by 220668_._9_._peg_._1735.
- L-Lactate + Ubiquinone-8 => Pyruvate + Ubiquinol-8 in the cytosol. lactate oxidation (EC 1.1.2.3), encoded by 220668_._9_._peg_._1057 or 220668_._9_._peg_._1985 or 220668_._9_._peg_._297 or 220668_._9_._peg_._444 or 220668_._9_._peg_._931.
- TPP + ALCTT <=> Pyruvate + 2-Hydroxyethyl-ThPP in the cytosol. 2-Acetolactate pyruvate-lyase (carboxylating) (EC 2.2.1.6), encoded by 220668_._9_._peg_._852.
- H2O + H+ + Biuret <=> CO2 + NH3 + Urea in the cytosol. Biuret amidohydrolase (EC 3.5.1.84), encoded by 220668_._9_._peg_._1824 or 220668_._9_._peg_._2451.
- D-Ribose <=> D-Ribulose in the cytosol. D-ribose aldose-ketose-isomerase (EC 5.3.1.20), encoded by 220668_._9_._peg_._1397.
- 24 ATP + 24 D-Alanine + Isopentadecanoyllipoteichoic acid (n=24), linked, unsubstituted => 24 PPi + 24 AMP + 48 H+ + Isopentadecanoyllipoteichoic acid (n=24), linked, D-alanine substituted in the cytosol. isopentadecanoyl-lipoteichoic acid synthesis (n=24), unlinked, D-alanine substituted, encoded by 220668_._9_._peg_._1703.
- NADH + H+ + 14-methyl-trans-pentadec-2-enoyl-ACP => NAD + 14-methyl-pentadecanoyl-ACP in the cytosol. 14-methyl-trans-pentadec-2-enoyl-ACP:NAD+ oxidoreductase (A-specific) (EC 1.3.1.0), encoded by 220668_._9_._peg_._1420.
- ATP + NH3 + Undecaprenyl-diphospho-N-acetylmuramoyl-(N-acetylglucosamine)-L-alanyl-D-glutamyl-L-lysyl-D-alanyl-D-alanine => ADP + Phosphate + H+ + Undecaprenyl-diphospho-N-acetylmuramoyl-(N-acetylglucosamine)-L-alanyl-D-glutaminyl-L-lysyl-D-alanyl-D-alanine in the cytosol. Undecaprenyl-diphospho-N-acetylmuramoyl-(N-acetylglucosamine)- (EC 6.3.1.2), encoded by 220668_._9_._peg_._1332.
- NADH + H+ + 10-methyl-trans-undec-2-enoyl-ACP => NAD + 10-methyl-undecanoyl-ACP in the cytosol. 10-methyl-trans-undec-2-enoyl-ACP:NAD+ oxidoreductase (A-specific) (EC 1.3.1.0), encoded by 220668_._9_._peg_._1420.
- Malonyl-acyl-carrierprotein- + 10-methyl-undecanoyl-ACP => CO2 + ACP + 12-methyl-3-oxo-tridecanoyl-ACP in the cytosol. 10-methyl-undecanoyl-ACP:malonyl-[acyl-carrier-protein] C-acyltransferase (decarboxylating) (EC 2.3.1.0), encoded by (220668_._9_._peg_._1410 or 220668_._9_._peg_._492) and 220668_._9_._peg_._1414.
- NADH + H+ + 6-methyl-trans-hept-2-enoyl-ACP => NAD + 6-methyl-heptanoyl-ACP in the cytosol. 6-methyl-trans-hept-2-enoyl-ACP:NAD+ oxidoreductase (A-specific) (EC 1.3.1.0), encoded by 220668_._9_._peg_._1420.
- Malonyl-acyl-carrierprotein- + 6-methyl-heptanoyl-ACP => CO2 + ACP + 8-methyl-3-oxo-nonanoyl-ACP in the cytosol. 6-methyl-heptanoyl-ACP:malonyl-[acyl-carrier-protein] C-acyltransferase (decarboxylating) (EC 2.3.1.0), encoded by (220668_._9_._peg_._1410 or 220668_._9_._peg_._492) and 220668_._9_._peg_._1414.
- H+ + dATP + GMP <=> GDP + dADP in the cytosol. guanylate kinase (GMP:dATP), encoded by 220668_._9_._peg_._1360.
- NAD + 5beta-Cholestane-3alpha,7alpha,26-triol <=> NADH + H+ + 3alpha,7alpha-Dihydroxy-5beta-cholestan-26-al in the cytosol. rxn03282 (EC 1.1.1.1), encoded by 220668_._9_._peg_._1405 or 220668_._9_._peg_._2405 or 220668_._9_._peg_._2551 or 220668_._9_._peg_._279 or 220668_._9_._peg_._3060.
- H2O + Brachiose => 2 D-Glucose in the cytosol. Isomaltose 6-alpha-D-glucanohydrolase (EC 3.2.1.10), encoded by 220668_._9_._peg_._142 or 220668_._9_._peg_._156 or 220668_._9_._peg_._159 or 220668_._9_._peg_._3028.
- => RNA transcription in the cytosol. RNA transcription, encoded by 220668_._9_._peg_._1378 and 220668_._9_._peg_._1656 and 220668_._9_._peg_._1728 and 220668_._9_._peg_._30 and 220668_._9_._peg_._3081 and 220668_._9_._peg_._31 and 220668_._9_._peg_._863 and 220668_._9_._peg_._864 and 220668_._9_._peg_._897.
- 2 PPi + 2 H+ + Dehydrosqualene => 2 Farnesyldiphosphate in the cytosol. farnesyl-diphosphate:farnesyl-diphosphate farnesyltransferase (4,4'-diapophytoene forming) (EC 2.5.1.96), encoded by 220668_._9_._peg_._2724.
- H2O + 1-tetradec-7-enoyl-sn-glycerol 3-phosphate => 2 H+ + Glycerol-3-phosphate + tetradecenoate in the cytosol. Lysophospholipase L1 (2-acylglycerophosphotidate, n-C14:1) (periplasm) (EC 3.1.1.5), encoded by 220668_._9_._peg_._1133.
- H2O + N-Methylhexanamide <=> Methanamine + Hexanoate in the cytosol. N-Methylhexanamide amidohydrolase (EC 3.5.1.39), encoded by 220668_._9_._peg_._1946.
- CTP + 1,2-didodecanoyl-sn-glycerol 3-phosphate <=> PPi + H+ + CDP-1,2-didodecanoylglycerol in the cytosol. CDP-diacylglycerol synthetase (n-C12:0) (EC 2.7.7.41), encoded by 220668_._9_._peg_._1735.
- alpha-D-Hexose 1-phosphate <=> alpha-D-Hexose 6-phosphate in the cytosol. alpha-D-Hexose 1-phosphate 1,6-phosphomutase (EC 5.4.2.2), encoded by 220668_._9_._peg_._25 or 220668_._9_._peg_._53.
- H2O + NAD + Aminoacetaldehyde => NADH + Glycine + 2 H+ in the cytosol. aldehyde dehydrogenase (aminoacetaldehyde, NAD), encoded by 220668_._9_._peg_._38.
- Acetyl-CoA + Maltose => CoA + Acetyl-maltose in the cytosol. Acetyl-CoA:maltose O-acetyltransferase (EC 2.3.1.79), encoded by 220668_._9_._peg_._2963.
- 24 ATP + 24 D-Alanine + Isotetradecanoyllipoteichoic acid (n=24), linked, unsubstituted => 24 PPi + 24 AMP + 48 H+ + Isotetradecanoyllipoteichoic acid (n=24), linked, D-alanine substituted in the cytosol. isotetradecanoyl-lipoteichoic acid synthesis (n=24), unlinked, D-alanine substituted, encoded by 220668_._9_._peg_._1703.
- H2O + Ala-Leu => L-Alanine + L-Leucine in the cytosol. aminopeptidase (EC 3.4.13.18), encoded by 220668_._9_._peg_._213 or 220668_._9_._peg_._1344.
- NAD + Secondary alcohol <=> NADH + H+ + Ketone in the cytosol. Secondary_alcohol:NAD+ oxidoreductase (EC 1.1.1.1), encoded by 220668_._9_._peg_._1405 or 220668_._9_._peg_._2405 or 220668_._9_._peg_._2551 or 220668_._9_._peg_._279 or 220668_._9_._peg_._3060.
- 24 UDP-glucose + Myristoyllipoteichoic acid (n=24), linked, unsubstituted <=> 24 UDP + Myristoyllipoteichoic acid (n=24), linked, glucose substituted in the cytosol. myristoyl-lipoteichoic acid synthesis (n=24), linked, glucose substituted (EC 2.4.1.52), encoded by 220668_._9_._peg_._1099 or 220668_._9_._peg_._1104 or 220668_._9_._peg_._1105 or 220668_._9_._peg_._1106.
- => Protein biosynthesis in the cytosol. Protein biosynthesis, encoded by (220668_._9_._peg_._1321 or 220668_._9_._peg_._515) and (220668_._9_._peg_._1468 or 220668_._9_._peg_._813) and (220668_._9_._peg_._1871 or 220668_._9_._peg_._884) and (220668_._9_._peg_._413 or 220668_._9_._peg_._858) and 220668_._9_._peg_._11 and 220668_._9_._peg_._1110 and 220668_._9_._peg_._1165 and 220668_._9_._peg_._1274 and 220668_._9_._peg_._1276 and 220668_._9_._peg_._1277 and 220668_._9_._peg_._1294 and 220668_._9_._peg_._1311 and 220668_._9_._peg_._1312 and 220668_._9_._peg_._1341 and 220668_._9_._peg_._1343 and 220668_._9_._peg_._1364 and 220668_._9_._peg_._1372 and 220668_._9_._peg_._1383 and 220668_._9_._peg_._1387 and 220668_._9_._peg_._1658 and 220668_._9_._peg_._1659 and 220668_._9_._peg_._1666 and 220668_._9_._peg_._1673 and 220668_._9_._peg_._1674 and 220668_._9_._peg_._1740 and 220668_._9_._peg_._1800 and 220668_._9_._peg_._1801 and 220668_._9_._peg_._1848 and 220668_._9_._peg_._1927 and 220668_._9_._peg_._1963 and 220668_._9_._peg_._1970 and 220668_._9_._peg_._2350 and 220668_._9_._peg_._3082 and 220668_._9_._peg_._354 and 220668_._9_._peg_._374 and 220668_._9_._peg_._421 and 220668_._9_._peg_._451 and 220668_._9_._peg_._456 and 220668_._9_._peg_._509 and 220668_._9_._peg_._510 and 220668_._9_._peg_._520 and 220668_._9_._peg_._521 and 220668_._9_._peg_._7 and 220668_._9_._peg_._866 and 220668_._9_._peg_._867 and 220668_._9_._peg_._870 and 220668_._9_._peg_._871 and 220668_._9_._peg_._872 and 220668_._9_._peg_._873 and 220668_._9_._peg_._874 and 220668_._9_._peg_._875 and 220668_._9_._peg_._876 and 220668_._9_._peg_._877 and 220668_._9_._peg_._878 and 220668_._9_._peg_._879 and 220668_._9_._peg_._880 and 220668_._9_._peg_._881 and 220668_._9_._peg_._882 and 220668_._9_._peg_._883 and 220668_._9_._peg_._885 and 220668_._9_._peg_._886 and 220668_._9_._peg_._887 and 220668_._9_._peg_._888 and 220668_._9_._peg_._889 and 220668_._9_._peg_._890 and 220668_._9_._peg_._894 and 220668_._9_._peg_._895 and 220668_._9_._peg_._896 and 220668_._9_._peg_._898 and 220668_._9_._peg_._9 and 220668_._9_._peg_._912 and 220668_._9_._peg_._913 and 220668_._9_._peg_._968 and 220668_._9_._peg_._969 and 220668_._9_._peg_._970.
- H2O + NAD + Glyoxalate <=> NADH + 2 H+ + Oxalate in the cytosol. aldehyde dehydrogenase (glyoxylate, NAD), encoded by 220668_._9_._peg_._38.
- CTP + 1,2-dihexadec-9-enoyl-sn-glycerol 3-phosphate <=> PPi + H+ + CDP-1,2-dihexadec-9-enoylglycerol in the cytosol. CDP-diacylglycerol synthetase (n-C16:1) (EC 2.7.7.41), encoded by 220668_._9_._peg_._1735.
- CTP + 1,2-dianteisopentadecanoyl-sn-glycerol 3-phosphate <=> PPi + H+ + CDP-1,2-dianteisopentadecanoylglycerol in the cytosol. anteisopentadecanoyl-phosphatidate cytidylyltransferase (EC 2.7.7.41), encoded by 220668_._9_._peg_._1735.
- H2O + 2-Acyl-sn-glycero-3-phosphoglycerol tetradec-7-enoyl => H+ + Glycerophosphoglycerol + tetradecenoate in the cytosol. Lysophospholipase L2 (2-acylglycerophosphoglycerol, n-C14:1) (EC 3.1.1.5), encoded by 220668_._9_._peg_._1133.
- 24 ATP + 24 D-Alanine + Palmitoyllipoteichoic acid (n=24), linked, unsubstituted => 24 PPi + 24 AMP + 48 H+ + Palmitoyllipoteichoic acid (n=24), linked, D-alanine substituted in the cytosol. palmitoyl-lipoteichoic acid synthesis (n=24), unlinked, D-alanine substituted, encoded by 220668_._9_._peg_._1703.
- 24 ATP + 24 D-Alanine + Isohexadecanoyllipoteichoic acid (n=24), linked, unsubstituted => 24 PPi + 24 AMP + 48 H+ + Isohexadecanoyllipoteichoic acid (n=24), linked, D-alanine substituted in the cytosol. isohexadecanoyl-lipoteichoic acid synthesis (n=24), unlinked, D-alanine substituted, encoded by 220668_._9_._peg_._1703.
- 5 H2O + Dextrin => 6 D-Glucose in the cytosol. Maltodextrin glucosidase (dextrin), encoded by 220668_._9_._peg_._142 or 220668_._9_._peg_._156 or 220668_._9_._peg_._159 or 220668_._9_._peg_._3028.
- 24 UDP-glucose + Anteisopentadecanoyllipoteichoic acid (n=24), linked, unsubstituted <=> 24 UDP + Anteisopentadecanoyllipoteichoic acid (n=24), linked, glucose substituted in the cytosol. anteisopentadecanoyl-lipoteichoic acid synthesis (n=24), linked, glucose substituted (EC 2.4.1.52), encoded by 220668_._9_._peg_._1099 or 220668_._9_._peg_._1104 or 220668_._9_._peg_._1105 or 220668_._9_._peg_._1106.
- UDP-glucosamine <=> UDP-galactosamine in the cytosol. UDPglucosamine 4-epimerase (EC 5.1.3.16), encoded by 220668_._9_._peg_._1018 or 220668_._9_._peg_._1782 or 220668_._9_._peg_._2897 or 220668_._9_._peg_._596.
- H2O + Arbutin-6P <=> D-glucose-6-phosphate + Quinol in the cytosol. Arbutin 6-phosphate glucohydrolase (EC 3.2.1.86), encoded by 220668_._9_._peg_._1175 or 220668_._9_._peg_._2325 or 220668_._9_._peg_._2326 or 220668_._9_._peg_._2514 or 220668_._9_._peg_._2620 or 220668_._9_._peg_._2927 or 220668_._9_._peg_._2939 or 220668_._9_._peg_._2940 or 220668_._9_._peg_._360 or 220668_._9_._peg_._768.
- Phosphate + Trehalose 6-phosphate <=> D-glucose-6-phosphate + beta-D-Glucose 1-phosphate in the cytosol. trehalose 6-phosphate:phosphate b-D-glucosyltransferase (EC 2.4.1.216), encoded by 220668_._9_._peg_._26.
- H2O + Salicin-6P => D-glucose-6-phosphate + Saligenin in the cytosol. 6-phospho-beta-glucosidase, encoded by 220668_._9_._peg_._1175 or 220668_._9_._peg_._2325 or 220668_._9_._peg_._2326 or 220668_._9_._peg_._2514 or 220668_._9_._peg_._2620 or 220668_._9_._peg_._2927 or 220668_._9_._peg_._2939 or 220668_._9_._peg_._2940 or 220668_._9_._peg_._360 or 220668_._9_._peg_._768.
- Citrate <=> Acetate + Oxaloacetate in the cytosol. citrate oxaloacetate-lyase (forming acetate from the pro-S carboxymethyl group of citrate) (EC 4.1.3.6), encoded by 220668_._9_._peg_._937 or 220668_._9_._peg_._938 or 220668_._9_._peg_._936.
- ATP + Phycite <=> ADP + D-Erythritol 4-phosphate in the cytosol. ATP:erythritol 4-phosphotransferase (EC 2.7.1.27), encoded by 220668_._9_._peg_._314 or 220668_._9_._peg_._709.
- hexadecanoyl-acp + Malonyl-acyl-carrierprotein- => CO2 + ACP + 3-Oxooctodecanoyl-ACP in the cytosol. 3-Oxooctodecanoyl-ACP:malonyl-[acyl-carrier-protein] C-acyltransferase (decarboxylating) (EC 2.3.1.0), encoded by (220668_._9_._peg_._1410 or 220668_._9_._peg_._492) and 220668_._9_._peg_._1414.
- H2O + 5-Hydroxyisourate => CO2 + H+ + (R)-Allantoin in the cytosol. rxn04132, no gene assigned.
- 24 ATP + 24 D-Alanine + Anteisopentadecanoyllipoteichoic acid (n=24), linked, unsubstituted => 24 PPi + 24 AMP + 47 H+ + Anteisopentadecanoyllipoteichoic acid (n=24), linked, D-alanine substituted in the cytosol. anteisopentadecanoyl-lipoteichoic acid synthesis (n=24), unlinked, D-alanine substituted, encoded by 220668_._9_._peg_._1703.
- H2O + Se-Adenosylselenohomocysteine <=> Adenosine + Selenohomocysteine in the cytosol. Se-Adenosylselenohomocysteine hydrolase (EC 3.3.1.1), encoded by 220668_._9_._peg_._1400.
- L-Serine + Selenohomocysteine <=> H2O + Selenocystathionine in the cytosol. L-Serine hydro-lyase (adding homocysteine) (EC 4.2.1.22), encoded by 220668_._9_._peg_._212.
- H2O + 2-Acyl-sn-glycero-3-phosphoethanolamine tetradec-7-enoyl => H+ + Glycerophosphoethanolamine + tetradecenoate in the cytosol. Lysophospholipase L2 (2-acylglycerophosphoethanolamine, n-C14:1) (EC 3.1.1.5), encoded by 220668_._9_._peg_._1133.
- ATP + Protein histidine <=> ADP + H+ + Protein N-pros-phosphohistidine in the cytosol. ATP:protein-L-histidine N(pi)-phosphotransferase (EC 2.7.13.1), encoded by 220668_._9_._peg_._174 or 220668_._9_._peg_._1896 or 220668_._9_._peg_._263.
- 24 UDP-glucose + Isotetradecanoyllipoteichoic acid (n=24), linked, unsubstituted <=> 24 UDP + Isotetradecanoyllipoteichoic acid (n=24), linked, glucose substituted in the cytosol. isotetradecanoyl-lipoteichoic acid synthesis (n=24), linked, glucose substituted (EC 2.4.1.52), encoded by 220668_._9_._peg_._1099 or 220668_._9_._peg_._1104 or 220668_._9_._peg_._1105 or 220668_._9_._peg_._1106.
- CTP + 1,2-dioctadec-11-enoyl-sn-glycerol 3-phosphate <=> PPi + H+ + CDP-1,2-dioctadec-11-enoylglycerol in the cytosol. CDP-diacylglycerol synthetase (n-C18:1) (EC 2.7.7.41), encoded by 220668_._9_._peg_._1735.
- CMP-N-acetylneuraminate + GM2 <=> CMP + H+ + GD2 in the cytosol. rxn06750 (EC 2.4.99.8), encoded by 220668_._9_._peg_._1351.
- CTP + 1,2-dihexadecanoyl-sn-glycerol 3-phosphate <=> PPi + H+ + CDP-1,2-dihexadecanoylglycerol in the cytosol. CDP-diacylglycerol synthetase (n-C16:0) (EC 2.7.7.41), encoded by 220668_._9_._peg_._1735.
- Isopentenyldiphosphate + pendp => PPi + H+ + all-trans-Hexaprenyl diphosphate in the cytosol. PPTT (EC 2.5.1.-, 2.5.1.33), encoded by (220668_._9_._peg_._900 or 220668_._9_._peg_._958) or 220668_._9_._peg_._901.
- Isopentenyldiphosphate + all-trans-Hexaprenyl diphosphate => PPi + H+ + all-trans-Heptaprenyl diphosphate in the cytosol. trans-hexaprenyltranstransferase (EC 2.5.1.-, 2.5.1.30), encoded by (220668_._9_._peg_._900 or 220668_._9_._peg_._958) and 220668_._9_._peg_._901.
- Isopentenyldiphosphate + all-trans-Heptaprenyl diphosphate => PPi + H+ + Farnesylfarnesylgeraniol in the cytosol. rxn12008 (EC 2.5.1.-), no gene assigned.
- NADH + H+ + 4-methyl-trans-pent-2-enoyl-ACP => NAD + 4-methyl-pentanoyl-ACP in the cytosol. 4-methyl-trans-pent-2-enoyl-ACP:NAD+ oxidoreductase (A-specific) (EC 1.3.1.0), encoded by 220668_._9_._peg_._1420.
- Malonyl-acyl-carrierprotein- + 4-methyl-pentanoyl-ACP => CO2 + ACP + 6-methyl-3-oxo-heptanoyl-ACP in the cytosol. 4-methyl-pentanoyl-ACP:malonyl-[acyl-carrier-protein] C-acyltransferase (decarboxylating) (EC 2.3.1.0), encoded by (220668_._9_._peg_._1410 or 220668_._9_._peg_._492) and 220668_._9_._peg_._1414.
- NADH + H+ + 12-methyl-trans-tridec-2-enoyl-ACP => NAD + 12-methyl-tridecanoyl-ACP in the cytosol. 12-methyl-trans-tridec-2-enoyl-ACP:NAD+ oxidoreductase (A-specific) (EC 1.3.1.0), encoded by 220668_._9_._peg_._1420.
- Malonyl-acyl-carrierprotein- + 12-methyl-tridecanoyl-ACP => CO2 + ACP + 14-methyl-3-oxo-pentadecanoyl-ACP in the cytosol. 12-methyl-tridecanoyl-ACP:malonyl-[acyl-carrier-protein] C-acyltransferase (decarboxylating) (EC 2.3.1.0), encoded by (220668_._9_._peg_._1410 or 220668_._9_._peg_._492) and 220668_._9_._peg_._1414.
- Protein serine <=> [Protein]-D-serine in the cytosol. [Protein]-L-serine epimerase (EC 5.1.1.16), encoded by 220668_._9_._peg_._1919.
- ADP + ribose-5-phosphate <=> Phosphate + ADPribose in the cytosol. ADP:D-ribose-5-phosphate adenylyltransferase (EC 2.7.7.35), encoded by 220668_._9_._peg_._1059 or 220668_._9_._peg_._222.
- CMP-N-acetylneuraminate + alpha-N-Acetylneuraminyl-2,3-beta-D-galactosyl-R <=> CMP + H+ + alpha-N-Acetylneuraminyl-2,8-alpha-N-acetylneuraminyl-2,3-beta-D- galactosyl-R in the cytosol. CMP-N-acetylneuraminate:alpha-N-acetylneuraminyl-2,3-beta-D-galactoside alpha-2,8-N-acetylneuraminyltransferase (EC 2.4.99.8), encoded by 220668_._9_._peg_._1351.
- H2O + H+ + L-2-Lysophosphatidylethanolamine => Glycerophosphoethanolamine + ocdca in the cytosol. Lysophospholipase L1 (2-acylglycerophosphoethanolamine, n-C18:0) (periplasm) (EC 3.1.1.5), encoded by 220668_._9_._peg_._1133.
- 24 UDP-glucose + Isohexadecanoyllipoteichoic acid (n=24), linked, unsubstituted <=> 24 UDP + Isohexadecanoyllipoteichoic acid (n=24), linked, glucose substituted in the cytosol. isohexadecanoyl-lipoteichoic acid synthesis (n=24), linked, glucose substituted (EC 2.4.1.52), encoded by 220668_._9_._peg_._1099 or 220668_._9_._peg_._1104 or 220668_._9_._peg_._1105 or 220668_._9_._peg_._1106.
- 3-Lysolecithin <=> 2-Lysolecithin in the cytosol. Lysolecithin 2,3-acylmutase (EC 5.4.1.1), encoded by 220668_._9_._peg_._695.
- ADP + beta-L-Aldose 1-phosphate <=> Phosphate + H+ + ADP-aldose in the cytosol. ADP:alpha-D-aldose-1-phosphate adenylyltransferase (EC 2.7.7.36), encoded by 220668_._9_._peg_._1157.
- CTP + 1,2-diisopentadecanoyl-sn-glycerol 3-phosphate <=> PPi + H+ + CDP-1,2-diisopentadecanoylglycerol in the cytosol. isopentadecanoyl-phosphatidate cytidylyltransferase (EC 2.7.7.41), encoded by 220668_._9_._peg_._1735.
- NAD + Dihydrolipoamide <=> NADH + H+ + Lipoamide in the cytosol. Dihydrolipoamide:NAD+ oxidoreductase (EC 1.8.1.4), encoded by 220668_._9_._peg_._1820.
- H2O + 2-tetradec-7-enoyl-sn-glycerol 3-phosphate => 2 H+ + Glycerol-3-phosphate + tetradecenoate in the cytosol. Lysophospholipase L2 (2-acylglycerophosphotidate, n-C14:1) (EC 3.1.1.5), encoded by 220668_._9_._peg_._1133.
- H2O + cellobiose 6-phoshate => D-Glucose + D-glucose-6-phosphate in the cytosol. 6-phospho-beta-D-glucosyl-(1->4)-D-glucose 6-phosphoglucohydrolase (EC 3.2.1.86), encoded by (220668_._9_._peg_._1175 or 220668_._9_._peg_._2325 or 220668_._9_._peg_._2326 or 220668_._9_._peg_._2514 or 220668_._9_._peg_._2620 or 220668_._9_._peg_._2927 or 220668_._9_._peg_._2939 or 220668_._9_._peg_._2940 or 220668_._9_._peg_._360 or 220668_._9_._peg_._768) or (220668_._9_._peg_._1175 or 220668_._9_._peg_._2325 or 220668_._9_._peg_._2326 or 220668_._9_._peg_._2514 or 220668_._9_._peg_._2620 or 220668_._9_._peg_._2927 or 220668_._9_._peg_._2939 or 220668_._9_._peg_._2940 or 220668_._9_._peg_._360 or 220668_._9_._peg_._768).
- NADH + H+ + 8-methyl-trans-non-2-enoyl-ACP => NAD + 8-methyl-nonanoyl-ACP in the cytosol. 8-methyl-trans-non-2-enoyl-ACP:NAD+ oxidoreductase (A-specific) (EC 1.3.1.0), encoded by 220668_._9_._peg_._1420.
- Malonyl-acyl-carrierprotein- + 8-methyl-nonanoyl-ACP => CO2 + ACP + 10-methyl-3-oxo-undecanoyl-ACP in the cytosol. 8-methyl-nonanoyl-ACP:malonyl-[acyl-carrier-protein] C-acyltransferase (decarboxylating) (EC 2.3.1.0), encoded by (220668_._9_._peg_._1410 or 220668_._9_._peg_._492) and 220668_._9_._peg_._1414.
- ATP + NH3 + Undecaprenyl-diphospho-N-acetylmuramoyl--N-acetylglucosamine-L-ala-D-glu-meso-2-6-diaminopimeloyl-D-ala-D-ala => ADP + Phosphate + H+ + Undecaprenyl-diphospho-N-acetylmuramoyl-(N-acetylglucosamine)-L-alanyl-D-glutaminyl-meso-2,6-diaminopimeloyl-D-alanyl-D-alanine in the cytosol. Undecaprenyl-diphospho-N-acetylmuramoyl-(N-acetylglucosamine)- (EC 6.3.1.2), encoded by 220668_._9_._peg_._1332.
- 45 CDPglycerol + N-Acetyl-beta-D-mannosaminyl-1,4-N-acetyl-D- glucosaminyldiphosphoundecaprenol <=> 45 CMP + 45 H+ + Prenol-45n teichoic acid in the cytosol. CDP-glycerol:poly(glycerophosphate) glycerophosphotransferase (EC 2.7.8.12), encoded by 220668_._9_._peg_._224.
- 45 UDP-glucose + Prenol-45n teichoic acid <=> 45 UDP + Prenol-45n teichoic acid-glucose substituted in the cytosol. Poly(glycerol-phosphate) alpha-glucosyltransferase (EC 2.4.1.52), encoded by 220668_._9_._peg_._1099 or 220668_._9_._peg_._1104 or 220668_._9_._peg_._1105 or 220668_._9_._peg_._1106.
- 45 ATP + 45 D-Alanine + Prenol-45n teichoic acid => 45 PPi + 45 AMP + 90 H+ + Prenol-45n teichoic acid-alanine substituted in the cytosol. D-alanine-poly(phosphoribitol) ligase (EC 6.1.1.13), encoded by 220668_._9_._peg_._1703 and 220668_._9_._peg_._1705 and 220668_._9_._peg_._1706.
- AMP + Triphosphate <=> ADP + PPi in the cytosol. adenylate kinase (Inorganic triphosphate), encoded by 220668_._9_._peg_._892.
- H2O + 5-Hydroxyisourate => CO2 + H+ + Allantoin in the cytosol. rxn04133, no gene assigned.
- H2O + Acetamide => NH3 + Acetate in the cytosol. Acetamide amidohydrolase (EC 3.5.1.4), encoded by 220668_._9_._peg_._353.
- H2O2 + trdrd => 2 H2O + trdox in the cytosol. hydrogen peroxide reductase (thioredoxin) (EC 1.11.1.-), encoded by Thioredoxin or Thioredoxin or Thioredoxin.
- NADH + H+ + trans-Octodec-2-enoyl-ACP => NAD + Octodecanoyl-ACP in the cytosol. trans-Octodec-2-enoyl-ACP:NAD+ oxidoreductase (A-specific) (EC 1.3.1.0), encoded by 220668_._9_._peg_._1420.
- CTP + 1,2-ditetradecanoyl-sn-glycerol 3-phosphate <=> PPi + H+ + CDP-1,2-ditetradecanoylglycerol in the cytosol. CDP-diacylglycerol synthetase (n-C14:0) (EC 2.7.7.41), encoded by 220668_._9_._peg_._1735.
- 2-Dehydropantoate <=> Formaldehyde + 3-Methyl-2-oxobutanoate in the cytosol. 2-dehydropantoate formaldehyde-lyase (3-methyl-2-oxobutanoate-forming) (EC 2.1.2.11, 4.1.2.12), encoded by 220668_._9_._peg_._2275.
- NAD + Formaldehyde + Mycothiol <=> NADH + H+ + S-Formylmycothiol in the cytosol. formaldehyde:NAD+ oxidoreductase (mycothiol-formylating) (EC 1.2.1.-, 1.2.1.66), encoded by 220668_._9_._peg_._1132 or 220668_._9_._peg_._2160.
- H2O + Aryl dialkyl phosphate <=> H+ + Phenol + Dialkyl phosphate in the cytosol. rxn11584 (EC 3.1.8.1), encoded by 220668_._9_._peg_._598.
- O2 + 2-Octaprenyl-6-methoxyphenol => H2O + 2-Octaprenyl-6-methoxy-1,4-benzoquinone in the cytosol. 2-octaprenyl-6-methoxyphenol hydroxylase, no gene assigned.
- H2O + 30 UDP-glucose + 30 UDP-N-acetyl-D-galactosamine => 30 UDP + 30 H+ + 30 UMP + tcam in the cytosol. TECA4S, no gene assigned.
- O2 + 2 2-Octaprenylphenol => 2 2-Octaprenyl-6-hydroxyphenol in the cytosol. 2-octaprenylphenol hydroxylase, no gene assigned.
- H2O + NAD + Squalene 2,3-oxide => NADH + O2 + H+ + Supraene in the cytosol. Squalene epoxidase, endoplasmic reticular (NAD), no gene assigned.
- S-Adenosyl-L-methionine + Tetrahydropteroyltri-L-glutamate => S-Adenosyl-homocysteine + H+ + 5-Methyltetrahydropteroyltri-L-glutamate in the cytosol. Methyltransferase (EC 2.1.1.-), encoded by 220668_._9_._peg_._1155 or 220668_._9_._peg_._1563.
- S-Adenosyl-L-methionine + Phospholipid olefinic fatty acid <=> S-Adenosyl-homocysteine + H+ + Phospholipid methylene fatty acid in the cytosol. S-Adenosyl-L-methionine:unsaturated-phospholipid methyltransferase (methenylating) (EC 2.1.1.16), encoded by 220668_._9_._peg_._2859.
- S-Adenosyl-homocysteine + H+ + Menaquinone 7 => S-Adenosyl-L-methionine + 2dmmq7 in the cytosol. S-adenosylmethione:2-demthylmenaquinone methyltransferase (menaquinone 7), no gene assigned.
- S-Adenosyl-L-methionine + 2-Demethylmenaquinone 8 => S-Adenosyl-homocysteine + H+ + Menaquinone 8 in the cytosol. S-adenosylmethione:2-demethylmenaquinone methyltransferase, no gene assigned.
- NADH + H+ + Menaquinone 8 => NAD + Menaquinol 8 in the cytosol. NADH dehydrogenase (menaquinone-8 & 0 protons) (EC 1.6.5.3), encoded by 220668_._9_._peg_._266.
- L-Lactate + Menaquinone 8 => Pyruvate + Menaquinol 8 in the cytosol. L-Lactate dehydrogenase (menaquinone) (EC 1.1.2.3), encoded by 220668_._9_._peg_._1057 or 220668_._9_._peg_._1985 or 220668_._9_._peg_._297 or 220668_._9_._peg_._444 or 220668_._9_._peg_._931.
- NADH + CO2 + PPi + H+ + 2dmmq7 => NAD + 1-4-Dihydroxy-2-naphthoate + all-trans-Heptaprenyl diphosphate in the cytosol. 1,4-dihydroxy-2-naphthoate octaprenyltransferase, no gene assigned.
- ADP + Glucose-1-phosphate <=> Phosphate + ADPglucose in the cytosol. ADP:alpha-D-aldose-1-phosphate adenylyltransferase (EC 2.7.7.36), encoded by 220668_._9_._peg_._1157.
- ADPglucose + glycogen(n-1) <=> ADP + Glycogen in the cytosol. glycogen synthase (ADPGlc) (EC 2.4.1.21), encoded by 220668_._9_._peg_._21.
- Phosphate + Glycogen <=> Glucose-1-phosphate + glycogen(n-1) in the cytosol. 1,4-alpha-glucan-branching enzyme, encoded by 220668_._9_._peg_._22.
- ATP + H2CO3 + Holo-[carboxylase] <=> ADP + Phosphate + H+ + Carboxybiotin-carboxyl-carrier protein in the cytosol. biotin-carboxyl-carrier-protein:carbon-dioxide ligase (ADP-forming) (EC 6.3.4.14), encoded by (220668_._9_._peg_._1417 or 220668_._9_._peg_._494) and (220668_._9_._peg_._287 or 220668_._9_._peg_._726).
- Acetyl-CoA + Carboxybiotin-carboxyl-carrier protein => Malonyl-CoA + Holo-[carboxylase] in the cytosol. Acetyl-CoA:carbon-dioxide ligase (ADP-forming) (EC 6.4.1.2), encoded by (220668_._9_._peg_._1418 or 220668_._9_._peg_._495) and (220668_._9_._peg_._1419 or 220668_._9_._peg_._496).